Zeatin biosynthesis in Edwardsiella ictaluri (strain 93-146)
Subsystem of Path2Models BMID000000140238, a genome-scale metabolic model of Edwardsiella ictaluri (strain 93-146). It holds 1 reaction and 1 gene.
The model assigns no subsystems; reactions are grouped by the KEGG pathway of their KEGG reaction, so a group may be only a fragment of its pathway. Arrows are two-way because the pipeline did not curate directions.

reaction | equation | compartment | EC | gene rule | PMID
MNXR59223_i: delta2-isopentenyl-diphosphate:tRNA isopentenyltransferase | Dimethylallyl diphosphate + polynucleotide ⇌ diphosphate(3-) + tRNA containing 6-isopentenyladenosine | intracellular | 2.5.1.75, 2.5.1.8 | NT01EI_0408 | -